S-adenosyl-L-methionine cycle I in Streptococcus sp. C150
Subsystem of Generated by homology with MetaCyc database (JunGeng/Microbiota-D3), a genome-scale metabolic model of Streptococcus sp. C150. It holds 3 reactions and 3 genes.

1. S-adenosylhomocysteine nucleosidase (ADENOSYLHOMOCYSTEINE-NUCLEOSIDASE-RXN), EC 3.2.2.9
   S-adenosyl-L-homocysteine + H2O → adenine + S-ribosyl-L-homocysteine  (system)
   Genes: WP_008534049.1

2. S-ribosylhomocysteine lyase (RIBOSYLHOMOCYSTEINASE-RXN), EC 4.4.1.21
   S-ribosyl-L-homocysteine → autoinducer 2 + L-homocysteine  (system)
   Genes: WP_008533857.1

3. cobalamin-independent homocysteine transmethylase;cobalamin-independent methionine synthase;5-methyltetrahydropteroyltriglutamate:homocysteine S-methyltransferase;homocysteine methyltransferase (HOMOCYSMET-RXN), EC 2.1.1.14
   5-methyltetrahydropteroyl tri-L-glutamate + L-homocysteine ⇌ tetrahydropteroyl tri-L-glutamate + L-methionine  (system)
   Genes: WP_008534832.1